SRR9274669.asm1 (Gibbons-Lab/2021_microbiome_course_data): Riboflavin metabolism
Organism: an organism or community that the file does not name
3 reactions and 4 genes.
The model file names no subsystems; reactions are grouped by the subsystem or pathway that their identifiers have in BiGG, VMH, KEGG or MetaCyc, so a group may be only a fragment of its pathway.

1. Acid phosphatase (FMN), EC 3.1.3.102, 3.1.3.2
   FMN C17H19N4O9P + H2O → Phosphate + Riboflavin C17H20N4O6  (cytosol)
   Genes: k141_231_2 or k141_265_9
   Rhea 35587, 35588; KEGG R00548; MetaNetX MNXR95393

2. GTP cyclohydrolase II
   GTP + 3 H2O → 2 5 Diamino 6 hydroxy 4 5 phosphoribosylamino pyrimidine + Formate + 2 H+ + Diphosphate  (cytosol)
   Genes: k141_55_26
   MetaNetX MNXR100454

3. Diaminohydroxyphosphoribosylaminopyrimidine deaminase
   2 5 Diamino 6 hydroxy 4 5 phosphoribosylamino pyrimidine + H2O + H+ → 5-Amino-6-(5'-phosphoribosylamino)uracil + Ammonium  (cytosol)
   Genes: k141_247_16
   MetaNetX MNXR97430

Genes: k141_231_2, k141_265_9, k141_247_16, k141_55_26